AGORA 1.03 Clostridium saccharoperbutylacetonicum N1-4(HMT): genome-scale metabolic model of Clostridium saccharoperbutylacetonicum N1-4(HMT)
AGORA reconstructs the metabolism of human gut microbes semi-automatically (Magnusdottir et al. 2017, PMID 27893703).

The model has 1509 reactions, 1259 metabolites and 1320 genes. Metabolites by compartment: cytosol 1093, extracellular space 166.

Subsystems (reactions, genes):
- Glycerophospholipid metabolism: 186, 34
- Transport, extracellular: 179, 244
- Exchange/demand reaction: 174, 129
- Fatty acid synthesis: 99, 30
- Nucleotide interconversion: 74, 46
- Cell wall biosynthesis: 68, 38
- Glycolysis/gluconeogenesis: 33, 76
- Vitamin B12 metabolism: 33, 36
- Starch and sucrose metabolism: 31, 35
- Folate metabolism: 30, 24
- Valine, leucine, and isoleucine metabolism: 28, 38
- Arginine and proline metabolism: 26, 37
- Methionine and cysteine metabolism: 26, 34
- Pyrimidine synthesis: 24, 20
- Pyruvate metabolism: 20, 40
- NAD metabolism: 20, 18
- Peptide metabolism: 18, 3
- Glycine, serine, alanine, and threonine metabolism: 18, 34
- Pyrimidine catabolism: 18, 14
- Pentose phosphate pathway: 18, 41
- Butanoate metabolism: 16, 25
- Pentose and glucuronate interconversions: 16, 34
- Citric acid cycle: 16, 33
- Ubiquinone and other terpenoid-quinone biosynthesis: 16, 9
- Aminosugar metabolism: 15, 24
- Reactions with no subsystem: 14, 17
- Terpenoid backbone biosynthesis: 14, 11
- Vitamin B2 metabolism: 13, 16
- Histidine metabolism: 13, 18
- Fructose and mannose metabolism: 13, 23
- Purine catabolism: 12, 14
- Phenylalanine metabolism: 12, 30
- CoA synthesis: 11, 13
- Tryptophan metabolism: 11, 17
- Purine synthesis: 11, 10
- Vitamin B6 metabolism: 10, 14
- Sulfur metabolism: 10, 21
- Glyoxylate and dicarboxylate metabolism: 10, 11
- Thiamine metabolism: 9, 9
- Alanine and aspartate metabolism: 9, 18
- Plant polysaccharide degradation: 9, 10
- Propanoate metabolism: 8, 25
- Glutamate metabolism: 8, 22
- Fatty acid oxidation: 8, 19
- Lysine metabolism: 8, 12
- Galactose metabolism: 8, 20
- Urea cycle: 7, 7
- Tyrosine metabolism: 6, 11
- Biotin metabolism: 5, 9
- Heme synthesis: 5, 6
- Nitrogen metabolism: 5, 14
- beta-Alanine metabolism: 4, 5
- Nucleotide salvage pathway: 4, 6
- Cholesterol metabolism: 4, 5
- Lipopolysaccharide biosynthesis: 4, 8
- Unassigned: 4, 5
- Glutathione metabolism: 3, 4
- Tetrahydrobiopterin metabolism: 3, 3
- Squalene and cholesterol synthesis: 3, 7
- Benzoate degradation: 2, 3
- Ascorbate and aldarate metabolism: 2, 4
- Nucleotide sugar metabolism: 2, 7
- tRNA Charging: 2, 2
- Miscellaneous: 2, 1
- Biosynthesis of siderophore group nonribosomal peptides: 2, 3
- Naphthalene degradation: 2, 4
- Selenoamino acid metabolism: 2, 4
- ROS detoxification: 2, 5
- Aminobenzoate degradation: 1, 1
- Methane metabolism: 1, 2
- Phosphonate and phosphinate metabolism: 1, 1
- Inositol phosphate metabolism: 1, 4
- Taurine and hypotaurine metabolism: 1, 2
- O-Glycan degradation: 1, 13
- Oxidative phosphorylation: 1, 1
- Vitamin A metabolism: 1, 7
- Carbon fixation in photosynthetic organisms: 1, 2
- Others: 1, 1
- Bile acid synthesis: 1, 7

Biomass reaction biomass016: 0.0079397 10-Formyltetrahydrofolate + 0.0079397 2-Demethylmenaquinone 8 + 0.0079397 5-Methyltetrahydrofolate + 0.0079397 acyl carrier protein + 0.0018061 Peptidoglycan polymer (n subunits) + 0.0079397 Adenosylcobalamin + 0.0018061 Anteisoheptadecanoyllipoteichoic acid (n=24), linked, unsubstituted + 0.0018061 Anteisoheptadecanoyllipoteichoic acid (n=24), linked, N-acetyl-D-glucosamine + 0.0018061 Anteisoheptadecanoyllipoteichoic acid (n=24), linked, D-alanine substituted + 0.0018061 Anteisoheptadecanoyllipoteichoic acid (n=24), linked, glucose substituted + 0.26756 L-alanine + 0.0079397 S-Adenosyl-L-methionine + 0.1934 L-argininium(1+) + 0.14833 L-asparagine + 0.14833 L-aspartate(1-) + 41.2914 ATP + 0.0079397 calcium(2+) + 0.0079397 Chloride + 0.0085871 cardiolipin (tetraoctadecanoyl, n-C18:0) + 0.0085871 cardiolipin (14-methyl-hexadecanoyl, anteiso-C17) + 0.0085871 cardiolipin (15-methyl-hexadecanoyl, iso-C17) + 0.0079397 Coenzyme A + 0.0079397 Co2+ + 0.026124 CTP + 0.0079397 Cu2+ + 0.056954 L-cysteine + 0.01894 dATP + 0.0079395 dCTP + 0.0079395 dGTP + DNA replication + 0.01894 dTTP + 0.0079397 Flavin adenine dinucleotide oxidized + 0.0079397 Fe2+ + 0.0079397 Fe3+ + 0.26101 L-glutamine + 0.26101 L-glutamate(1-) + 0.40933 Glycine + 0.0018061 glycerol teichoic acid (n=45), linked, unsubstituted + 0.0018061 glycerol teichoic acid (n=45), linked, D-ala substituted + 0.0018061 glycerol teichoic acid (n=45), linked, glucose substituted + 0.0079397 Reduced glutathione + 0.042403 GTP + 41.257 proton + 0.081948 L-histidine + 0.0018061 Isoheptadecanoyllipoteichoic acid (n=24), linked, unsubstituted + 0.0018061 Isoheptadecanoyllipoteichoic acid (n=24), linked, N-acetyl-D-glucosamine + 0.0018061 Isoheptadecanoyllipoteichoic acid (n=24), linked, D-alanine substituted + 0.0018061 Isoheptadecanoyllipoteichoic acid (n=24), linked, glucose substituted + 0.27043 L-isoleucine + 0.0079397 potassium + 0.34746 L-leucine + 0.3237 L-lysinium(1+) + 0.1135 L-methionine + 0.0079397 magnesium + 0.0079397 Mn2+ + 0.0079397 Menaquinone 8 + 0.0079397 Nicotinamide adenine dinucleotide + 0.0079397 Nicotinamide adenine dinucleotide phosphate + 0.0085871 phosphatidylethanolamine (dioctadecanoyl, n-C18:0) + 0.0085871 Phosphatidylethanolamine (14-methyl-hexadecanoyl, anteiso-C17) + 0.0085871 Phosphatidylethanolamine (15-methyl-hexadecanoyl, iso-C17) + 0.0085871 Phosphatidylglycerol (dioctadecanoyl, n-C18:0) + 0.0085871 Phosphatidylglycerol (14-methyl-hexadecanoyl, anteiso-C17) + 0.0085871 Phosphatidylglycerol (15-methyl-hexadecanoyl, iso-C17) + 0.17619 L-phenylalanine + 0.0079397 Protoheme + 0.16103 L-proline + Protein biosynthesis + 0.0079397 Putrescine + 0.0079397 Pyridoxal 5-phosphate + 0.0079397 Ubiquinone-8 + 0.0079397 Riboflavin + RNA transcription + 0.21675 L-serine + 0.0079397 Siroheme + 0.0079397 sulfate + 0.0079397 Spermidine + 0.0018061 Stearoyllipoteichoic acid (n=24), linked, unsubstituted + 0.0018061 Stearoyllipoteichoic acid (n=24), linked, N-acetyl-D-glucosamine + 0.0018061 Stearoyllipoteichoic acid (n=24), linked, D-alanine substituted + 0.0018061 Stearoyllipoteichoic acid (n=24), linked, glucose substituted + 0.0018061 minor teichoic acid (acetylgalactosamine glucose phosphate, n=30) + 0.0079397 5,6,7,8-Tetrahydrofolate + 0.0079397 Thiamine diphosphate + 0.18684 L-threonine + 0.054496 L-tryptophan + 0.11104 L-tyrosine + 0.0018061 Undecaprenyl diphosphate + 0.028225 UTP + 0.30772 L-valine + 0.0079397 Zinc => 0.0072242 Peptidoglycan polymer (n-1 subunits) + 41.257 ADP + 0.0079397 apoprotein + Produced biomass + 0.0079397 Cobinamide + 0.0079397 5,6-Dimethylbenzimidazole + 45.354 Water + 41.2491 hydrogenphosphate + 0.1849 Diphosphate